Microbial metabolism in diverse environments - Gordonia sp. JH63 (part 1 of 3)
KEGG pathway goj01120
Organism: Gordonia sp. JH63 (Prokaryotes > Bacteria > Actinomycetota > Gordonia)
Derived from the reference map by orthology, which does not show that the pathway is active here.
Class: Pathway map

Pentose phosphate pathway (Pentose phosphate cycle) (module M00004, complete in this genome):
1) beta-D-Glucose 6-phosphate <=> D-Glucono-1,5-lactone 6-phosphate. beta-D-Glucose 6-phosphate + NADP+ <=> D-Glucono-1,5-lactone 6-phosphate + NADPH + H+ (R02736, EC 1.1.1.363, 1.1.1.49). Catalysed by glucose-6-phosphate 1-dehydrogenase: GR168_11260, GR168_19505. Alternatively: beta-D-Glucose 6-phosphate + NAD+ <=> D-Glucono-1,5-lactone 6-phosphate + NADH + H+ (R10907, EC 1.1.1.363). Catalysed by glucose-6-phosphate 1-dehydrogenase: GR168_11260, GR168_19505.
2) D-Glucono-1,5-lactone 6-phosphate <=> 6-Phospho-D-gluconate. D-Glucono-1,5-lactone 6-phosphate + H2O <=> 6-Phospho-D-gluconate (R02035, EC 3.1.1.31). Catalysed by 6-phosphogluconolactonase: pgl (GR168_11250).
3) 6-Phospho-D-gluconate <=> D-Ribulose 5-phosphate. 6-Phospho-D-gluconate + NADP+ <=> D-Ribulose 5-phosphate + CO2 + NADPH + H+ (R01528, EC 1.1.1.44). Catalysed by 6-phosphogluconate dehydrogenase: gndA (GR168_13240). Alternatively: 6-Phospho-D-gluconate + NAD+ <=> D-Ribulose 5-phosphate + CO2 + NADH + H+ (R10221, EC 1.1.1.343). Catalysed by 6-phosphogluconate dehydrogenase: gndA.
4) D-Ribulose 5-phosphate <=> D-Xylulose 5-phosphate (R01529, EC 5.1.3.1). Catalysed by ribulose-phosphate 3-epimerase: rpe (GR168_11175).
5) From the product of step 3: D-Ribulose 5-phosphate <=> D-Ribose 5-phosphate. D-Ribose 5-phosphate <=> D-Ribulose 5-phosphate (R01056, EC 5.3.1.6). Catalysed by ribose 5-phosphate isomerase B: GR168_09655.
6) D-Ribose 5-phosphate + D-Xylulose 5-phosphate <=> Sedoheptulose 7-phosphate + D-Glyceraldehyde 3-phosphate. Sedoheptulose 7-phosphate + D-Glyceraldehyde 3-phosphate <=> D-Ribose 5-phosphate + D-Xylulose 5-phosphate (R01641, EC 2.2.1.1). Catalysed by transketolase: GR168_11270.
7) Sedoheptulose 7-phosphate + D-Glyceraldehyde 3-phosphate <=> D-Erythrose 4-phosphate + D-Fructose 6-phosphate (R08575, EC 2.2.1.2). Catalysed by transaldolase: tal (GR168_11265).
8) D-Erythrose 4-phosphate + D-Xylulose 5-phosphate <=> D-Fructose 6-phosphate + D-Glyceraldehyde 3-phosphate. D-Fructose 6-phosphate + D-Glyceraldehyde 3-phosphate <=> D-Erythrose 4-phosphate + D-Xylulose 5-phosphate (R01067, EC 2.2.1.1). Catalysed by transketolase: GR168_11270.
9) D-Fructose 6-phosphate <=> alpha-D-Glucose 6-phosphate. alpha-D-Glucose 6-phosphate <=> D-Fructose 6-phosphate (R13199, EC 5.3.1.9). Catalysed by glucose-6-phosphate isomerase: GR168_06320.
10) alpha-D-Glucose 6-phosphate <=> beta-D-Glucose 6-phosphate (R02739, EC 5.3.1.9). Catalysed by glucose-6-phosphate isomerase: GR168_06320.

Ectoine biosynthesis, aspartate => ectoine (module M00033, complete in this genome):
1) L-Aspartate <=> 4-Phospho-L-aspartate. ATP + L-Aspartate <=> ADP + 4-Phospho-L-aspartate (R00480, EC 2.7.2.4). Catalysed by aspartate kinase: GR168_02395.
2) 4-Phospho-L-aspartate <=> L-Aspartate 4-semialdehyde. L-Aspartate 4-semialdehyde + Orthophosphate + NADP+ <=> 4-Phospho-L-aspartate + NADPH + H+ (R02291, EC 1.2.1.11). Catalysed by aspartate-semialdehyde dehydrogenase: GR168_02400.
3) L-Aspartate 4-semialdehyde <=> L-2,4-Diaminobutanoate. L-Glutamate + L-Aspartate 4-semialdehyde <=> 2-Oxoglutarate + L-2,4-Diaminobutanoate (R06977, EC 2.6.1.76). Catalysed by diaminobutyrate-2-oxoglutarate transaminase: ectB (GR168_09785).
4) L-2,4-Diaminobutanoate <=> N(gamma)-Acetyldiaminobutyrate. L-2,4-Diaminobutanoate + Acetyl-CoA <=> N(gamma)-Acetyldiaminobutyrate + CoA (R06978, EC 2.3.1.178). Catalysed by L-2,4-diaminobutyric acid acetyltransferase: ectA (GR168_09790).
5) N(gamma)-Acetyldiaminobutyrate <=> Ectoine. N(gamma)-Acetyldiaminobutyrate <=> H2O + Ectoine (R06979, EC 4.2.1.108). Catalysed by L-ectoine synthase: GR168_09780.

Assimilatory sulfate reduction, sulfate => H2S (module M00176, complete in this genome):
1) Sulfate <=> Adenylyl sulfate. ATP + Sulfate <=> Diphosphate + Adenylyl sulfate (R00529, EC 2.7.7.4). Catalysed by bifunctional enzyme CysN/CysC: cysC (GR168_04320), cysC (GR168_07275); sulfate adenylyltransferase subunit 1: GR168_15270; sulfate adenylyltransferase subunit 2: cysD (GR168_04315), cysD (GR168_07270), cysD (GR168_15265).
2) Adenylyl sulfate <=> 3'-Phosphoadenylyl sulfate. ATP + Adenylyl sulfate <=> ADP + 3'-Phosphoadenylyl sulfate (R00509, EC 2.7.1.25). Catalysed by bifunctional enzyme CysN/CysC: cysC.
3) 3'-Phosphoadenylyl sulfate <=> Sulfite. Thioredoxin + 3'-Phosphoadenylyl sulfate <=> Thioredoxin disulfide + Sulfite + Adenosine 3',5'-bisphosphate (R02021, EC 1.8.4.8). Catalysed by phosphoadenosine phosphosulfate reductase: GR168_15260.
4) Sulfite <=> Hydrogen sulfide. Hydrogen sulfide + 3 NADP+ + 3 H2O <=> Sulfite + 3 NADPH + 3 H+ (R00858, EC 1.8.1.2). Catalysed by sulfite reductase (NADPH) flavoprotein alpha-component: GR168_06605, GR168_09005. Alternatively: Hydrogen sulfide + 6 Oxidized ferredoxin + 3 H2O <=> Sulfite + 6 Reduced ferredoxin + 6 H+ (R00859, EC 1.8.7.1). Catalysed by sulfite reductase (ferredoxin): GR168_15255.

Dissimilatory nitrate reduction, nitrate => ammonia (module M00530, complete in this genome):
1) Nitrate <=> Nitrite. Nitrite + Acceptor + H2O <=> Nitrate + Reduced acceptor (R00798, EC 1.7.99.-). Catalysed by nitrate reductase / nitrite oxidoreductase, alpha subunit: GR168_17430; nitrate reductase / nitrite oxidoreductase, beta subunit: narH (GR168_17435); nitrate reductase gamma subunit: narI (GR168_17445). Alternatively: Nitrate + Hydroquinone <=> Nitrite + Quinone + H2O (R09497, EC 1.7.5.1). Catalysed by nitrate reductase / nitrite oxidoreductase, alpha subunit: GR168_17430; nitrate reductase / nitrite oxidoreductase, beta subunit: narH; nitrate reductase gamma subunit: narI.
2) Nitrite <=> Ammonia. Ammonia + 3 NAD+ + 2 H2O <=> Nitrite + 3 NADH + 3 H+ (R00787, EC 1.7.1.15, 1.7.1.4). Catalysed by nitrite reductase (NADH) large subunit: nirB (GR168_16835); nitrite reductase (NADH) small subunit: GR168_16830; nitrite reductase [NAD(P)H] small subunit: GR168_06590; nitrite reductase [NAD(P)H] large subunit: GR168_06585.

Phosphate acetyltransferase-acetate kinase pathway, acetyl-CoA => acetate (module M00579, complete in this genome):
1) Acetyl-CoA <=> Acetyl phosphate. Acetyl-CoA + Orthophosphate <=> CoA + Acetyl phosphate (R00230, EC 2.3.1.8). Catalysed by phosphate acetyltransferase: GR168_20685.
2) Acetyl phosphate <=> Acetate. ATP + Acetate <=> ADP + Acetyl phosphate (R00315, EC 2.7.2.1). Catalysed by acetate kinase: GR168_20680.

CAM (Crassulacean acid metabolism), dark (module M00168, complete in this genome):
1) Phosphoenolpyruvate + CO2 <=> Oxaloacetate. Orthophosphate + Oxaloacetate <=> H2O + Phosphoenolpyruvate + CO2 (R00345, EC 4.1.1.31). Catalysed by phosphoenolpyruvate carboxylase: GR168_11245.
2) Oxaloacetate <=> (S)-Malate. (S)-Malate + NAD+ <=> Oxaloacetate + NADH + H+ (R00342, EC 1.1.1.37). Catalysed by malate dehydrogenase: GR168_13330.

Reductive pentose phosphate cycle (Calvin cycle) (module M00165, partly present):
1) CO2 + D-Ribulose 1,5-bisphosphate <=> 3-Phospho-D-glycerate. Reaction R00024. No gene is listed for this step.
2) 3-Phospho-D-glycerate <=> 3-Phospho-D-glyceroyl phosphate. ATP + 3-Phospho-D-glycerate <=> ADP + 3-Phospho-D-glyceroyl phosphate (R01512, EC 2.7.2.3). Catalysed by phosphoglycerate kinase: pgk (GR168_11230).
3) 3-Phospho-D-glyceroyl phosphate <=> D-Glyceraldehyde 3-phosphate. D-Glyceraldehyde 3-phosphate + Orthophosphate + NAD+ <=> 3-Phospho-D-glyceroyl phosphate + NADH + H+ (R01061, EC 1.2.1.12). Catalysed by glyceraldehyde 3-phosphate dehydrogenase (phosphorylating): gap (GR168_11225).
4) D-Glyceraldehyde 3-phosphate <=> Glycerone phosphate (R01015, EC 5.3.1.1). Catalysed by triosephosphate isomerase (TIM): GR168_11235.
5) D-Glyceraldehyde 3-phosphate + Glycerone phosphate <=> D-Fructose 1,6-bisphosphate. D-Fructose 1,6-bisphosphate <=> Glycerone phosphate + D-Glyceraldehyde 3-phosphate (R01068, EC 4.1.2.13). Catalysed by fructose-bisphosphate aldolase, class II: fbaA (GR168_19140).
6) D-Fructose 1,6-bisphosphate <=> D-Fructose 6-phosphate. D-Fructose 1,6-bisphosphate + H2O <=> D-Fructose 6-phosphate + Orthophosphate (R00762, EC 3.1.3.11). Catalysed by fructose-1,6-bisphosphatase II: glpX (GR168_07790).
7) D-Fructose 6-phosphate + D-Glyceraldehyde 3-phosphate <=> D-Erythrose 4-phosphate + D-Xylulose 5-phosphate. Reaction R01067 (GR168_11270), as in step 8 of module M00004.
8) D-Erythrose 4-phosphate + Glycerone phosphate <=> Sedoheptulose 1,7-bisphosphate. Sedoheptulose 1,7-bisphosphate <=> Glycerone phosphate + D-Erythrose 4-phosphate (R01829, EC 4.1.2.13). Catalysed by fructose-bisphosphate aldolase, class II: fbaA.
9) From the product of step 7: D-Erythrose 4-phosphate + D-Fructose 6-phosphate <=> Sedoheptulose 7-phosphate + D-Glyceraldehyde 3-phosphate. Reaction R08575 (tal), as in step 7 of module M00004.
10) From the product of step 8: Sedoheptulose 1,7-bisphosphate <=> Sedoheptulose 7-phosphate. Reaction R01845. No gene is listed for this step.
11) Sedoheptulose 7-phosphate + D-Glyceraldehyde 3-phosphate <=> D-Ribose 5-phosphate + D-Xylulose 5-phosphate. Reaction R01641 (GR168_11270), as in step 6 of module M00004.
12) D-Ribose 5-phosphate <=> D-Ribulose 5-phosphate. Reaction R01056 (GR168_09655), as in step 5 of module M00004.
13) From the product of step 11: D-Xylulose 5-phosphate <=> D-Ribulose 5-phosphate. Reaction R01529 (rpe), as in step 4 of module M00004.
14) D-Ribulose 5-phosphate <=> D-Ribulose 1,5-bisphosphate. Reaction R01523. No gene is listed for this step.

Reductive citrate cycle (Arnon-Buchanan cycle) (module M00173, partly present):
1) Acetyl-CoA <=> Pyruvate. Reaction R01196 or R10866. No gene is listed for this step.
2) Pyruvate <=> Phosphoenolpyruvate. Reaction R00199 or R00206. No gene is listed for this step.
3) Phosphoenolpyruvate <=> Oxaloacetate. Reaction R00345 (GR168_11245), as in step 1 of module M00168.
Alternative to steps 2-3: Pyruvate <=> Oxaloacetate. ATP + Pyruvate + HCO3- <=> ADP + Orthophosphate + Oxaloacetate (R00344, EC 6.4.1.1). Catalysed by pyruvate carboxylase: GR168_08405, GR168_21930.
4) Oxaloacetate <=> (S)-Malate. Reaction R00342 (GR168_13330), as in step 2 of module M00168.
5) (S)-Malate <=> Fumarate. (S)-Malate <=> Fumarate + H2O (R01082, EC 4.2.1.2). Catalysed by fumarate hydratase, class I: GR168_07785; fumarate hydratase, class II: GR168_07780.
6) Fumarate <=> Succinate. Quinone + Succinate <=> Hydroquinone + Fumarate (R02164, EC 1.3.5.1). Catalysed by succinate dehydrogenase flavoprotein subunit: GR168_08210, GR168_13910; succinate dehydrogenase iron-sulfur subunit: sdhB (GR168_08205), GR168_13905; succinate dehydrogenase cytochrome b subunit: sdhC (GR168_08220); succinate dehydrogenase membrane anchor subunit: GR168_08215.
7) Succinate <=> Succinyl-CoA. ATP + Succinate + CoA <=> ADP + Orthophosphate + Succinyl-CoA (R00405, EC 6.2.1.5). Catalysed by succinyl-CoA synthetase alpha subunit: sucD (GR168_06355); succinyl-CoA synthetase beta subunit: sucC (GR168_06350).
8) Succinyl-CoA <=> 2-Oxoglutarate. Reaction R01197. No gene is listed for this step.
9) 2-Oxoglutarate <=> Isocitrate. Isocitrate + NADP+ <=> 2-Oxoglutarate + CO2 + NADPH + H+ (R00267, EC 1.1.1.42). Catalysed by isocitrate dehydrogenase: GR168_19315.
10) Isocitrate <=> cis-Aconitate. Isocitrate <=> cis-Aconitate + H2O (R01900, EC 4.2.1.3). Catalysed by aconitate hydratase A / 2-methylisocitrate dehydratase: acnA (GR168_11405), acnA (GR168_22675).
11) cis-Aconitate <=> Citrate. Citrate <=> cis-Aconitate + H2O (R01325, EC 4.2.1.3). Catalysed by aconitate hydratase A / 2-methylisocitrate dehydratase: acnA.
12) Citrate <=> (3S)-Citryl-CoA. Reaction R01322. No gene is listed for this step.
13) (3S)-Citryl-CoA <=> Oxaloacetate + Acetyl-CoA. Reaction R00354. No gene is listed for this step.

Catechol meta-cleavage, catechol => acetyl-CoA / 4-methylcatechol => propanoyl-CoA (module M00569, partly present):
1) Catechol <=> 2-Hydroxymuconate semialdehyde. Reaction R00816. No gene is listed for this step.
2) 2-Hydroxymuconate semialdehyde <=> 2-Hydroxymuconate. 2-Hydroxymuconate semialdehyde + NAD+ + H2O <=> 2-Hydroxymuconate + NADH + H+ (R02762, EC 1.2.1.85). Catalysed by aminomuconate-semialdehyde/2-hydroxymuconate-6-semialdehyde dehydrogenase: GR168_19985.
3) 2-Hydroxymuconate <=> gamma-Oxalocrotonate (R03966, EC 5.3.2.6). Catalysed by 4-oxalocrotonate tautomerase: GR168_14180, GR168_20005.
4) gamma-Oxalocrotonate <=> 2-Hydroxy-2,4-pentadienoate. gamma-Oxalocrotonate <=> 2-Hydroxy-2,4-pentadienoate + CO2 (R02602, EC 4.1.1.77). Catalysed by 2-oxo-3-hexenedioate decarboxylase: GR168_20010.
5) 2-Hydroxy-2,4-pentadienoate <=> 4-Hydroxy-2-oxopentanoate. 2-Hydroxy-2,4-pentadienoate + H2O <=> 4-Hydroxy-2-oxopentanoate (R02601, EC 4.2.1.80). Catalysed by 2-keto-4-pentenoate hydratase: GR168_04200, GR168_20015, GR168_23125.
6) 4-Hydroxy-2-oxopentanoate <=> Pyruvate + Acetaldehyde. Acetaldehyde + Pyruvate <=> 4-Hydroxy-2-oxopentanoate (R00750, EC 4.1.3.39). Catalysed by 4-hydroxy 2-oxovalerate aldolase: dmpG (GR168_04210), dmpG (GR168_19980), dmpG (GR168_23115).
7) Acetaldehyde <=> Acetyl-CoA. Acetaldehyde + CoA + NAD+ <=> Acetyl-CoA + NADH + H+ (R00228, EC 1.2.1.10). Catalysed by acetaldehyde dehydrogenase: GR168_04205, GR168_19975, GR168_23120.
8) New starting compound: 4-Methylcatechol <=> 2-Hydroxy-5-methyl-cis,cis-muconic semialdehyde. Reaction R05295. No gene is listed for this step.
9) 2-Hydroxy-5-methyl-cis,cis-muconic semialdehyde <=> 2-Hydroxy-5-methyl-cis,cis-muconate. 2-Hydroxy-5-methyl-cis,cis-muconic semialdehyde + NAD+ + H2O <=> 2-Hydroxy-5-methyl-cis,cis-muconate + NADH + H+ (R05353, EC 1.2.1.85). Catalysed by aminomuconate-semialdehyde/2-hydroxymuconate-6-semialdehyde dehydrogenase: GR168_19985.
10) 2-Hydroxy-5-methyl-cis,cis-muconate <=> 2-Oxo-5-methyl-cis-muconate (R05389, EC 5.3.2.6). Catalysed by 4-oxalocrotonate tautomerase: GR168_14180, GR168_20005.
11) 2-Oxo-5-methyl-cis-muconate <=> 2-Hydroxy-cis-hex-2,4-dienoate. 2-Oxo-5-methyl-cis-muconate <=> 2-Hydroxy-cis-hex-2,4-dienoate + CO2 (R05374, EC 4.1.1.77). Catalysed by 2-oxo-3-hexenedioate decarboxylase: GR168_20010.
12) 2-Hydroxy-cis-hex-2,4-dienoate <=> 4-Hydroxy-2-oxohexanoic acid. Reaction R05864. No gene is listed for this step.
13) 4-Hydroxy-2-oxohexanoic acid <=> Pyruvate + Propanal. Reaction R05298. No gene is listed for this step.
14) Propanal <=> Propanoyl-CoA. Reaction R09097. No gene is listed for this step.

F420 biosynthesis, archaea (module M00378, partly present):
1) 5-Amino-6-(1-D-ribitylamino)uracil <=> 5-Amino-5-(4-hydroxybenzyl)-6-(D-ribitylimino)-5,6-dihydrouracil. 5-Amino-6-(1-D-ribitylamino)uracil + L-Tyrosine + S-Adenosyl-L-methionine <=> 5-Amino-5-(4-hydroxybenzyl)-6-(D-ribitylimino)-5,6-dihydrouracil + Iminoglycine + L-Methionine + 5'-Deoxyadenosine (R12161, EC 2.5.1.147). Catalysed by FO synthase: cofG (GR168_16030), GR168_16040.
2) 5-Amino-5-(4-hydroxybenzyl)-6-(D-ribitylimino)-5,6-dihydrouracil <=> 7,8-Didemethyl-8-hydroxy-5-deazariboflavin. 5-Amino-5-(4-hydroxybenzyl)-6-(D-ribitylimino)-5,6-dihydrouracil + S-Adenosyl-L-methionine <=> 7,8-Didemethyl-8-hydroxy-5-deazariboflavin + Ammonia + L-Methionine + 5'-Deoxyadenosine (R12162, EC 4.3.1.32). Catalysed by FO synthase: cofG, GR168_16040.
3) New starting compound: (2S)-2-Phospholactate <=> (2S)-Lactyl-2-diphospho-5'-guanosine. (2S)-2-Phospholactate + GTP <=> (2S)-Lactyl-2-diphospho-5'-guanosine + Diphosphate (R09397, EC 2.7.7.68). Catalysed by 2-phospho-L-lactate/phosphoenolpyruvate guanylyltransferase: cofC (GR168_15500).
4) (2S)-Lactyl-2-diphospho-5'-guanosine + 7,8-Didemethyl-8-hydroxy-5-deazariboflavin <=> Coenzyme F420-0. 7,8-Didemethyl-8-hydroxy-5-deazariboflavin + (2S)-Lactyl-2-diphospho-5'-guanosine <=> Coenzyme F420-0 + GMP (R09398, EC 2.7.8.28). Catalysed by LPPG:FO 2-phospho-L-lactate transferase: GR168_15925.
5) Coenzyme F420-0 <=> Coenzyme F420-1. Coenzyme F420-0 + GTP + L-Glutamate <=> Coenzyme F420-1 + GDP + Orthophosphate (R09399, EC 6.3.2.31). Catalysed by dehydro coenzyme F420 reductase / coenzyme F420-0:L-glutamate ligase / coenzyme F420-1:gamma-L-glutamate ligase: GR168_15930.
6) Coenzyme F420-1 <=> Coenzyme F420. Coenzyme F420-1 + GTP + L-Glutamate <=> Coenzyme F420 + GDP + Orthophosphate (R09400, EC 6.3.2.34). Catalysed by dehydro coenzyme F420 reductase / coenzyme F420-0:L-glutamate ligase / coenzyme F420-1:gamma-L-glutamate ligase: GR168_15930.

Trans-cinnamate degradation, trans-cinnamate => acetyl-CoA (module M00545, partly present):
1) trans-Cinnamate <=> cis-3-(3-Carboxyethenyl)-3,5-cyclohexadiene-1,2-diol. trans-Cinnamate + Oxygen + NADH + H+ <=> cis-3-(3-Carboxyethenyl)-3,5-cyclohexadiene-1,2-diol + NAD+ (R06783, EC 1.14.12.19). Catalysed by 3-phenylpropionate/trans-cinnamate dioxygenase ferredoxin reductase component: GR168_00590, GR168_14045.
2) cis-3-(3-Carboxyethenyl)-3,5-cyclohexadiene-1,2-diol <=> trans-2,3-Dihydroxycinnamate. Reaction R06785. No gene is listed for this step.
3) From the substrate of step 1: trans-Cinnamate => trans-3-Hydroxycinnamate. Reaction R06781. No gene is listed for this step.
4) trans-3-Hydroxycinnamate <=> trans-2,3-Dihydroxycinnamate. Reaction R06787. No gene is listed for this step.
5) trans-2,3-Dihydroxycinnamate <=> 2-Hydroxy-6-ketononatrienedioate. trans-2,3-Dihydroxycinnamate + Oxygen <=> 2-Hydroxy-6-ketononatrienedioate (R06788, EC 1.13.11.16). Catalysed by 2,3-dihydroxyphenylpropionate 1,2-dioxygenase: GR168_23135.
6) 2-Hydroxy-6-ketononatrienedioate <=> 2-Hydroxy-2,4-pentadienoate. Reaction R06789. No gene is listed for this step.
7) 2-Hydroxy-2,4-pentadienoate <=> 4-Hydroxy-2-oxopentanoate. Reaction R02601 (GR168_04200, GR168_20015, GR168_23125), as in step 5 of module M00569.
8) 4-Hydroxy-2-oxopentanoate <=> Acetaldehyde. Reaction R00750 (dmpG), as in step 6 of module M00569.
9) Acetaldehyde <=> Acetyl-CoA. Reaction R00228 (GR168_04205, GR168_19975, GR168_23120), as in step 7 of module M00569.

Methylcitrate cycle (module M00982, partly present):
1) Oxaloacetate + Propanoyl-CoA <=> 2-Methylcitrate. Reaction R00931. No gene is listed for this step.
2) 2-Methylcitrate <=> 2-Methyl-trans-aconitate. Reaction R11263. No gene is listed for this step.
3) 2-Methyl-trans-aconitate <=> (Z)-But-2-ene-1,2,3-tricarboxylate. Reaction R11264. No gene is listed for this step.
4) (Z)-But-2-ene-1,2,3-tricarboxylate <=> (2S,3R)-3-Hydroxybutane-1,2,3-tricarboxylate. (2S,3R)-3-Hydroxybutane-1,2,3-tricarboxylate <=> (Z)-But-2-ene-1,2,3-tricarboxylate + H2O (R04425, EC 4.2.1.99). Catalysed by aconitate hydratase A / 2-methylisocitrate dehydratase: acnA.
5) (2S,3R)-3-Hydroxybutane-1,2,3-tricarboxylate <=> Succinate. (2S,3R)-3-Hydroxybutane-1,2,3-tricarboxylate <=> Pyruvate + Succinate (R00409, EC 4.1.3.30). Catalysed by isocitrate/methylisocitrate lyase: aceA (GR168_03550).
6) Succinate <=> Fumarate. Reaction R02164 (GR168_08210, GR168_13910, sdhB, GR168_13905, sdhC, GR168_08215), as in step 6 of module M00173.
7) Fumarate <=> (S)-Malate. Reaction R01082 (GR168_07785, GR168_07780), as in step 5 of module M00173.
8) (S)-Malate <=> Oxaloacetate. Reaction R00342 (GR168_13330), as in step 2 of module M00168. Alternatively: (S)-Malate + Quinone <=> Oxaloacetate + Hydroquinone (R00361, EC 1.1.5.4). Catalysed by malate dehydrogenase (quinone): mqo (GR168_10095).

Benzoate degradation, benzoate => catechol / methylbenzoate => methylcatechol (module M00551, partly present):
1) Benzoate <=> (1R,6S)-1,6-Dihydroxycyclohexa-2,4-diene-1-carboxylate. Benzoate + NADH + H+ + Oxygen <=> (1R,6S)-1,6-Dihydroxycyclohexa-2,4-diene-1-carboxylate + NAD+ (R05621, EC 1.14.12.10). Catalysed by benzoate/toluate 1,2-dioxygenase subunit alpha: benA (GR168_19725); benzoate/toluate 1,2-dioxygenase subunit beta: benB (GR168_19730); benzoate/toluate 1,2-dioxygenase reductase component: GR168_19735.
2) (1R,6S)-1,6-Dihydroxycyclohexa-2,4-diene-1-carboxylate <=> Catechol. Reaction R00813. No gene is listed for this step.
3) New starting compound: Toluate <=> cis-1,2-Dihydroxy-4-methylcyclohexa-3,5-diene-1-carboxylate. Toluate + Oxygen + NADH + H+ <=> cis-1,2-Dihydroxy-4-methylcyclohexa-3,5-diene-1-carboxylate + NAD+ (R05290, EC 1.14.12.-). Catalysed by benzoate/toluate 1,2-dioxygenase subunit alpha: benA; benzoate/toluate 1,2-dioxygenase subunit beta: benB; benzoate/toluate 1,2-dioxygenase reductase component: GR168_19735.
4) cis-1,2-Dihydroxy-4-methylcyclohexa-3,5-diene-1-carboxylate <=> 4-Methylcatechol. Reaction R05292. No gene is listed for this step.
5) New starting compound: o-Toluate <=> 1,2-Dihydroxy-6-methylcyclohexa-3,5-dienecarboxylate. o-Toluate + Oxygen + NADH + H+ <=> 1,2-Dihydroxy-6-methylcyclohexa-3,5-dienecarboxylate + NAD+ (R05428, EC 1.14.12.-). Catalysed by benzoate/toluate 1,2-dioxygenase subunit alpha: benA; benzoate/toluate 1,2-dioxygenase subunit beta: benB; benzoate/toluate 1,2-dioxygenase reductase component: GR168_19735.
6) 1,2-Dihydroxy-6-methylcyclohexa-3,5-dienecarboxylate <=> 2,3-Dihydroxytoluene. Reaction R05314. No gene is listed for this step.
7) New starting compound: m-Methylbenzoate <=> 1,6-Dihydroxy-5-methylcyclohexa-2,4-dienecarboxylate. m-Methylbenzoate + NADH + Oxygen + H+ <=> 1,6-Dihydroxy-5-methylcyclohexa-2,4-dienecarboxylate + NAD+ (R05665, EC 1.14.12.-). Catalysed by benzoate/toluate 1,2-dioxygenase subunit alpha: benA; benzoate/toluate 1,2-dioxygenase subunit beta: benB; benzoate/toluate 1,2-dioxygenase reductase component: GR168_19735.
8) 1,6-Dihydroxy-5-methylcyclohexa-2,4-dienecarboxylate <=> 2,3-Dihydroxytoluene. Reaction R05309. No gene is listed for this step.

Catechol ortho-cleavage, catechol => 3-oxoadipate (module M00568, partly present):
1) Catechol <=> cis,cis-Muconate. Catechol + Oxygen <=> cis,cis-Muconate (R00817, EC 1.13.11.1). Catalysed by catechol 1,2-dioxygenase: catA (GR168_19710).
2) cis,cis-Muconate <=> (S)-5-Oxo-2,5-dihydrofuran-2-acetate. Reaction R06989. No gene is listed for this step.
3) (S)-5-Oxo-2,5-dihydrofuran-2-acetate <=> 2-Oxo-2,3-dihydrofuran-5-acetate (R06990, EC 5.3.3.4). Catalysed by muconolactone D-isomerase: catC (GR168_19705).
4) 2-Oxo-2,3-dihydrofuran-5-acetate <=> 3-Oxoadipate. 2-Oxo-2,3-dihydrofuran-5-acetate + H2O <=> 3-Oxoadipate (R02991, EC 3.1.1.24). Catalysed by 3-oxoadipate enol-lactonase: pcaD (GR168_19755).

Further reactions:
Acetyl-CoA <=> Malonyl-CoA. ATP + Acetyl-CoA + HCO3- <=> ADP + Orthophosphate + Malonyl-CoA (R00742, EC 6.4.1.2). Catalysed by acetyl-CoA carboxylase biotin carboxyl carrier protein: GR168_16915; acetyl-CoA/propionyl-CoA/long-chain acyl-CoA carboxylase, biotin carboxylase, biotin carboxyl carrier protein: GR168_08605; acetyl-CoA/propionyl-CoA carboxylase carboxyl transferase subunit: GR168_15050.
3-Hydroxypropionyl-CoA <=> Propenoyl-CoA. 3-Hydroxypropionyl-CoA <=> Propenoyl-CoA + H2O (R03045, EC 4.2.1.17). Catalysed by enoyl-CoA hydratase: GR168_04195, GR168_15775, GR168_19770; 3-hydroxyacyl-CoA dehydrogenase / enoyl-CoA hydratase / 3-hydroxybutyryl-CoA epimerase: GR168_21110.
Propanoyl-CoA <=> (S)-Methylmalonyl-CoA. ATP + Propanoyl-CoA + HCO3- <=> ADP + Orthophosphate + (S)-Methylmalonyl-CoA (R01859, EC 6.4.1.3). Catalysed by acetyl-CoA/propionyl-CoA/long-chain acyl-CoA carboxylase, biotin carboxylase, biotin carboxyl carrier protein: GR168_08605; acetyl-CoA/propionyl-CoA carboxylase carboxyl transferase subunit: GR168_15050; propionyl-CoA/long-chain acyl-CoA carboxylase carboxyl transferase subunit: GR168_08640; acyl-CoA carboxylase epsilon subunit: GR168_08635.
(S)-Methylmalonyl-CoA <=> (R)-Methylmalonyl-CoA. (R)-Methylmalonyl-CoA <=> (S)-Methylmalonyl-CoA (R02765, EC 5.1.99.1). Catalysed by methylmalonyl-CoA/ethylmalonyl-CoA epimerase: mce (GR168_09170).
(R)-Methylmalonyl-CoA <=> Succinyl-CoA (R00833, EC 5.4.99.2). Catalysed by methylmalonyl-CoA mutase: GR168_11490, scpA (GR168_11495).
2-Methylfumaryl-CoA <=> 3-Methylfumaryl-CoA (R09283, EC 5.4.1.3). Catalysed by 2-methylfumaryl-CoA isomerase: GR168_19820.
Succinate semialdehyde <=> 4-Hydroxybutanoic acid. 4-Hydroxybutanoic acid + NADP+ <=> Succinate semialdehyde + H+ + NADPH (R09281, EC 1.1.1.-). Catalysed by succinate semialdehyde reductase (NADPH): GR168_21945.
Crotonoyl-CoA <=> (S)-3-Hydroxybutanoyl-CoA. (S)-3-Hydroxybutanoyl-CoA <=> Crotonoyl-CoA + H2O (R03026, EC 4.2.1.17). Catalysed by enoyl-CoA hydratase: GR168_04195, GR168_15775, GR168_19770; 3-hydroxyacyl-CoA dehydrogenase / enoyl-CoA hydratase / 3-hydroxybutyryl-CoA epimerase: GR168_21110.
(S)-3-Hydroxybutanoyl-CoA <=> Acetoacetyl-CoA. (S)-3-Hydroxybutanoyl-CoA + NAD+ <=> Acetoacetyl-CoA + NADH + H+ (R01975, EC 1.1.1.35). Catalysed by 3-hydroxyacyl-CoA dehydrogenase / enoyl-CoA hydratase / 3-hydroxybutyryl-CoA epimerase: GR168_21110.
Acetoacetyl-CoA <=> Acetyl-CoA. 2 Acetyl-CoA <=> CoA + Acetoacetyl-CoA (R00238, EC 2.3.1.16, 2.3.1.9). Catalysed by acetyl-CoA C-acetyltransferase: GR168_07035, GR168_07560, GR168_09175, GR168_16140, GR168_18680, GR168_19760, GR168_20835, GR168_21115; acetyl-CoA acyltransferase: GR168_02330, GR168_07010, GR168_12960, GR168_18710, GR168_18810.
(2S)-Ethylmalonyl-CoA <=> (2R)-Ethylmalonyl-CoA (R09979, EC 5.1.99.1). Catalysed by methylmalonyl-CoA/ethylmalonyl-CoA epimerase: mce.
Oxaloacetate + Acetyl-CoA <=> Citrate. Citrate + CoA <=> Acetyl-CoA + H2O + Oxaloacetate (R00351, EC 2.3.3.1). Catalysed by citrate synthase: GR168_05960, GR168_06020.
Isocitrate <=> Oxalosuccinate. Isocitrate + NADP+ <=> Oxalosuccinate + NADPH + H+ (R01899, EC 1.1.1.42). Catalysed by isocitrate dehydrogenase: GR168_19315.
